CA2 (SystemsBioinformatics/pub-data): Citric Acid Cycle
Organism: an organism or community that the file does not name
12 reactions and 19 genes.
The model file names no subsystems; reactions are grouped by the subsystem or pathway that their identifiers have in BiGG, VMH, KEGG or MetaCyc, so a group may be only a fragment of its pathway.

1. Oxoglutarate dehydrogenase (dihydrolipoamide S-succinyltransferase), EC 2.3.1.61
   CoA + S Succinyldihydrolipoamide → Succinyl-CoA + Dihydrolipoamide  (cytosol)
   Genes: BP1125
   Note: MetaNetX (MNX) Equation: MNXR68327

2. Succinyl-CoA synthetase (ADP-forming), EC 6.2.1.5
   ATP + CoA + Succinate ⇌ ADP + Phosphate + Succinyl-CoA  (cytosol)
   Genes: BP0661 or BP2540 or BP2541 or (BP2540 and BP2541)
   Note: BioCyc: META:SUCCCOASYN-RXN
BioPath Reaction: RXN00971
MetaNetX (MNX) Equation: MNXR4958
KEGG Reaction: R00405
RHEA: 17661;17662;17663;17664
UniPathway Reaction: UCR00405;UER00999

3. Succinate dehydrogenase, EC 1.3.5.1
   Succinate + FAD ⇌ FADH2 + Fumarate  (cytosol)
   Genes: (BP2360 and BP2361) or (BP2360 and BP2361 and BP2363)
   Note: RHEA: 30343;30344;30345;30346
MetaNetX (MNX) Equation: MNXR82874
KEGG Reaction: R00408

4. Fumarase, EC 4.2.1.2
   H2O + Fumarate ⇌ L-Malate  (cytosol)
   Genes: BP0248
   Note: BioCyc: META:FUMHYDR-RXN
BioPath Reaction: RXN00540
MetaNetX (MNX) Equation: MNXR2338
KEGG Reaction: R01082
RHEA: 12460;12461;12462;12463
UniPathway Reaction: UCR01082;UER01007

5. Malate dehydrogenase, EC 1.1.1.37
   NAD+ + L-Malate ⇌ H+ + NADH + Oxaloacetate  (cytosol)
   Genes: BP2365 or BP2780
   Note: BioCyc: META:MALATE-DEH-RXN
BioPath Reaction: RXN00015
MetaNetX (MNX) Equation: MNXR3464
KEGG Reaction: R00342
RHEA: 21432;21433;21434;21435
UniPathway Reaction: UCR00342;UER00721

6. Citrate synthase, EC 2.3.3.3
   H2O + Acetyl-CoA + Oxaloacetate → H+ + CoA + Citrate  (cytosol)
   Genes: BP2358
   Note: BioCyc: META:CITSYN-RXN;META:RXN-14905
BioPath Reaction: RXN00484
MetaNetX (MNX) Equation: MNXR1298
KEGG Reaction: R00351
RHEA: 16845;16846;16847;16848
UniPathway Reaction: UCR00351;UER00717

7. Aconitase, EC 4.2.1.3
   Citrate ⇌ Isocitrate  (cytosol)
   Genes: BP2014 or BP2021
   Note: MetaNetX (MNX) Equation: MNXR30608
KEGG Reaction: R01324
RHEA: 10336;10337;10338;10339
UniPathway Reaction: UER00718

8. Aconitase (half-reaction B, Isocitrate hydro-lyase), EC 4.2.1.3
   H2O + Cis-Aconitate ⇌ Isocitrate  (cytosol)
   Genes: BP2014 or BP2021
   Note: RHEA: 22144;22145;22146;22147
KEGG Reaction: R01900
UniPathway Reaction: UCR01900
MetaNetX (MNX) Equation: MNXR30609

9. Isocitrate dehydrogenase (NADP), EC 1.1.1.42
   NADP+ + Isocitrate ⇌ NADPH + 2-Oxoglutarate + CO2  (cytosol)
   Genes: BP2488
   Note: MetaNetX (MNX) Equation: MNXR31729
KEGG Reaction: R00267
RHEA: 19629;19630;19631;19632
UniPathway Reaction: UCR00267;UER00995

10. 2-Oxogluterate dehydrogenase, EC 2.3.1.61
   NAD+ + CoA + 2-Oxoglutarate → NADH + CO2 + Succinyl-CoA  (cytosol)
   Genes: (BP0995 and BP1124) or (BP0995 and BP1124 and BP1125) or (BP1124 and BP1125 and BP1126)
   Note: BioCyc: META:2OXOGLUTARATEDEH-RXN
MetaNetX (MNX) Equation: MNXR595
KEGG Reaction: R08549
RHEA: 27786;27787;27788;27789
UniPathway Reaction: UCR08549;UER00997

11. Aconitase (half-reaction A, Citrate hydro-lyase), EC 4.2.1.3
   Citrate ⇌ H2O + Cis-Aconitate  (cytosol)
   Genes: BP2014 or BP2021
   Note: BioCyc: META:ACONITATEDEHYDR-RXN
BioPath Reaction: RXN00006
MetaNetX (MNX) Equation: MNXR443
KEGG Reaction: R01325
RHEA: 10228;10229;10230;10231
UniPathway Reaction: UCR01325

12. Citrate lyase, EC 4.1.3.6
   Citrate → Acetate + Oxaloacetate  (cytosol)
   Genes: BP1348 or BP1861
   Note: BioCyc: META:CITLY-RXN
BioPath Reaction: RXN00408
MetaNetX (MNX) Equation: MNXR1171
RHEA: 10760;10761;10762;10763
KEGG Reaction: R00362